Clostridium_acetobutylicum_ATCC_824_SEED_model (MartinsMednis/ModeRator): Reactions with no subsystem (part 1 of 3)
Organism: Clostridium acetobutylicum ATCC 824
343 reactions and 212 genes.

reaction | equation | compartment | EC | gene rule | PMID
rxn13784: RNA transcription | → RNA transcription | cytosol | - | peg.1460 and peg.3269 and peg.3270 and peg.2379 and peg.1913 and peg.1903 and peg.1953 and peg.3847 and peg.3233 and peg.866 | -
bio00219: Biomass | 35.2379 H2O + 40.0531 ATP + 0.0128617 NAD + 0.0128617 NADP + 0.0128617 CoA + 0.0128617 FAD + 0.0128617 Pyridoxal phosphate + 0.0128617 S-Adenosyl-L-methionine + 0.303346 L-Glutamate + 0.0128617 Mn2+ + 0.475734 Glycine + 0.0128617 Zn2+ + 0.310965 L-Alanine + 0.0655116 GTP + 0.376206 L-Lysine + 0.172388 L-Aspartate + 0.0128617 GSH + 0.0128617 Sulfate + 0.224771 L-Arginine + 0.0403616 CTP + 0.303346 L-Glutamine + 0.251915 L-Serine + 0.0128617 TPP + 0.0128617 Cu2+ + 0.13191 L-Methionine + 0.0436068 UTP + 0.0128617 Ca2+ + 0.0633359 L-Tryptophan + 0.20477 L-Phenylalanine + 0.129053 L-Tyrosine + 0.0661932 L-Cysteine + 0.0128617 Tetrahydrofolate + 0.0128617 Cl- + 0.403826 L-Leucine + 0.0136128 dATP + 0.0128617 Putrescine + 0.095242 L-Histidine + 0.18715 L-Proline + 0.172388 L-Asparagine + 0.0128617 Co2+ + 0.357634 L-Valine + 0.217152 L-Threonine + 0.0128617 Calomide + 0.0128617 10-Formyltetrahydrofolate + 0.0128617 K+ + 0.0128617 Riboflavin + 0.0060945 dGTP + 0.0128617 Mg_Mg + 0.0128617 Spermidine + 0.314298 L-Isoleucine + 0.0128617 5-Methyltetrahydrofolate + 0.0060945 dCTP + 0.0136128 TTP + 0.00185936 Bactoprenyl diphosphate + 0.0128617 Fe2+ + 0.0128617 fe3 + 0.00185936 tcam + 0.0128617 ACP + 0.0114521 Phosphatidylglycerol dioctadecanoyl + 0.00185936 Peptidoglycan polymer (n subunits) + 0.00185936 glycerol teichoic acid (n=45), linked, unsubstituted + 0.00185936 glycerol teichoic acid (n=45), linked, D-ala substituted + 0.00185936 glycerol teichoic acid (n=45), linked, glucose substituted + 0.0114521 Diisoheptadecanoylphosphatidylglycerol + 0.0114521 Dianteisoheptadecanoylphosphatidylglycerol + 0.00185936 Stearoyllipoteichoic acid (n=24), linked, unsubstituted + 0.00185936 Isoheptadecanoyllipoteichoic acid (n=24), linked, unsubstituted + 0.00185936 Anteisoheptadecanoyllipoteichoic acid (n=24), linked, unsubstituted + 0.00185936 Stearoyllipoteichoic acid (n=24), linked, glucose substituted + 0.00185936 Isoheptadecanoyllipoteichoic acid (n=24), linked, glucose substituted + 0.00185936 Anteisoheptadecanoyllipoteichoic acid (n=24), linked, glucose substituted + 0.00185936 Stearoyllipoteichoic acid (n=24), linked, N-acetyl-D-glucosamine + 0.00185936 Isoheptadecanoyllipoteichoic acid (n=24), linked, N-acetyl-D-glucosamine + 0.00185936 Anteisoheptadecanoyllipoteichoic acid (n=24), linked, N-acetyl-D-glucosamine + 0.00185936 Stearoyllipoteichoic acid (n=24), linked, D-alanine substituted + 0.00185936 Isoheptadecanoyllipoteichoic acid (n=24), linked, D-alanine substituted + 0.00185936 Anteisoheptadecanoyllipoteichoic acid (n=24), linked, D-alanine substituted + 0.0114521 Stearoylcardiolipin (B. subtilis) + 0.0114521 Isoheptadecanoylcardiolipin (B. subtilis) + 0.0114521 Anteisoheptadecanoylcardiolipin (B. subtilis) + Protein biosynthesis + DNA replication + RNA transcription → 40 ADP + 39.9871 Phosphate + 0.163408 PPi + 40 H+ + 0.0128617 Dimethylbenzimidazole + 0.0128617 Cobinamide + Biomass + 0.0128617 apo-ACP + 0.00743743 Peptidoglycan polymer (n-1 subunits) | cytosol | - | UNIVERSAL | -
rxn10196: Teichoic acid (D-alanine substituted) export | Prenol-45n teichoic acid-alanine substituted + Peptidoglycan polymer (n-1 subunits) ⇌ Undecaprenylphosphate + glycerol teichoic acid (n=45), linked, D-ala substituted | cytosol | 3.6.3.40 | INITIAL GAP FILLING | -
rxn10195: Teichoic acid (glucose substituted) export | Prenol-45n teichoic acid-glucose substituted + Peptidoglycan polymer (n-1 subunits) ⇌ Undecaprenylphosphate + glycerol teichoic acid (n=45), linked, glucose substituted | cytosol | 3.6.3.40 | INITIAL GAP FILLING | -
rxn10194: Teichoic acid (unsubstituted) export | Prenol-45n teichoic acid + Peptidoglycan polymer (n-1 subunits) ⇌ Undecaprenylphosphate + glycerol teichoic acid (n=45), linked, unsubstituted | cytosol | 3.6.3.40 | INITIAL GAP FILLING | -
rxn10199: Peptidoglycan subunit synthesis | Undecaprenyl-diphospho-N-acetylmuramoyl--N-acetylglucosamine-L-ala-D-glu-meso-2-6-diaminopimeloyl-D-ala-D-ala + Peptidoglycan polymer (n-1 subunits) ⇌ Bactoprenyl diphosphate + Peptidoglycan polymer (n subunits) | cytosol | - | (peg.2446) or (peg.75) | -
rxn13783: DNA replication | → DNA replication | cytosol | - | (peg.685 and peg.1783 and peg.1784 and peg.1876 and peg.3824 and peg.1433 and peg.2208 and peg.2209 and peg.1939 and peg.1356 and peg.3336 and peg.177 and peg.178 and peg.470 and peg.299 and peg.1459 and peg.2084 and peg.1906 and peg.182 and peg.183 and peg.1110) or (peg.1384 and peg.1783 and peg.1784 and peg.1876 and peg.3824 and peg.1433 and peg.2208 and peg.2209 and peg.1939 and peg.1356 and peg.3336 and peg.177 and peg.178 and peg.470 and peg.299 and peg.1459 and peg.2084 and peg.1906 and peg.182 and peg.183 and peg.1110) or (peg.3561 and peg.1783 and peg.1784 and peg.1876 and peg.3824 and peg.1433 and peg.2208 and peg.2209 and peg.1939 and peg.1356 and peg.3336 and peg.177 and peg.178 and peg.470 and peg.299 and peg.1459 and peg.2084 and peg.1906 and peg.182 and peg.183 and peg.1110) or (peg.685 and peg.1783 and peg.1784 and peg.1876 and peg.3824 and peg.1433 and peg.2208 and peg.2209 and peg.1939 and peg.2809 and peg.2810 and peg.3336 and peg.177 and peg.178 and peg.470 and peg.299 and peg.1459 and peg.2084 and peg.1906 and peg.182 and peg.183 and peg.1110) or (peg.1384 and peg.1783 and peg.1784 and peg.1876 and peg.3824 and peg.1433 and peg.2208 and peg.2209 and peg.1939 and peg.2809 and peg.2810 and peg.3336 and peg.177 and peg.178 and peg.470 and peg.299 and peg.1459 and peg.2084 and peg.1906 and peg.182 and peg.183 and peg.1110) or (peg.3561 and peg.1783 and peg.1784 and peg.1876 and peg.3824 and peg.1433 and peg.2208 and peg.2209 and peg.1939 and peg.2809 and peg.2810 and peg.3336 and peg.177 and peg.178 and peg.470 and peg.299 and peg.1459 and peg.2084 and peg.1906 and peg.182 and peg.183 and peg.1110) or (peg.685 and peg.1783 and peg.1784 and peg.1876 and peg.3824 and peg.1433 and peg.2208 and peg.2209 and peg.1939 and peg.1356 and peg.3336 and peg.177 and peg.178 and peg.470 and peg.299 and peg.1459 and peg.2084 and peg.1906 and peg.182 and peg.183 and peg.2071) or (peg.1384 and peg.1783 and peg.1784 and peg.1876 and peg.3824 and peg.1433 and peg.2208 and peg.2209 and peg.1939 and peg.1356 and peg.3336 and peg.177 and peg.178 and peg.470 and peg.299 and peg.1459 and peg.2084 and peg.1906 and peg.182 and peg.183 and peg.2071) or (peg.3561 and peg.1783 and peg.1784 and peg.1876 and peg.3824 and peg.1433 and peg.2208 and peg.2209 and peg.1939 and peg.1356 and peg.3336 and peg.177 and peg.178 and peg.470 and peg.299 and peg.1459 and peg.2084 and peg.1906 and peg.182 and peg.183 and peg.2071) or (peg.685 and peg.1783 and peg.1784 and peg.1876 and peg.3824 and peg.1433 and peg.2208 and peg.2209 and peg.1939 and peg.2809 and peg.2810 and peg.3336 and peg.177 and peg.178 and peg.470 and peg.299 and peg.1459 and peg.2084 and peg.1906 and peg.182 and peg.183 and peg.2071) or (peg.1384 and peg.1783 and peg.1784 and peg.1876 and peg.3824 and peg.1433 and peg.2208 and peg.2209 and peg.1939 and peg.2809 and peg.2810 and peg.3336 and peg.177 and peg.178 and peg.470 and peg.299 and peg.1459 and peg.2084 and peg.1906 and peg.182 and peg.183 and peg.2071) or (peg.3561 and peg.1783 and peg.1784 and peg.1876 and peg.3824 and peg.1433 and peg.2208 and peg.2209 and peg.1939 and peg.2809 and peg.2810 and peg.3336 and peg.177 and peg.178 and peg.470 and peg.299 and peg.1459 and peg.2084 and peg.1906 and peg.182 and peg.183 and peg.2071) or (peg.685 and peg.1783 and peg.1784 and peg.1876 and peg.3824 and peg.1433 and peg.2208 and peg.2209 and peg.1939 and peg.1356 and peg.3336 and peg.177 and peg.178 and peg.470 and peg.299 and peg.1459 and peg.2084 and peg.1906 and peg.182 and peg.183 and peg.3832) or (peg.1384 and peg.1783 and peg.1784 and peg.1876 and peg.3824 and peg.1433 and peg.2208 and peg.2209 and peg.1939 and peg.1356 and peg.3336 and peg.177 and peg.178 and peg.470 and peg.299 and peg.1459 and peg.2084 and peg.1906 and peg.182 and peg.183 and peg.3832) or (peg.3561 and peg.1783 and peg.1784 and peg.1876 and peg.3824 and peg.1433 and peg.2208 and peg.2209 and peg.1939 and peg.1356 and peg.3336 and peg.177 and peg.178 and peg.470 and peg.299 and peg.1459 and peg.2084 and peg.1906 and peg.182 and peg.183 and peg.3832) or (peg.685 and peg.1783 and peg.1784 and peg.1876 and peg.3824 and peg.1433 and peg.2208 and peg.2209 and peg.1939 and peg.2809 and peg.2810 and peg.3336 and peg.177 and peg.178 and peg.470 and peg.299 and peg.1459 and peg.2084 and peg.1906 and peg.182 and peg.183 and peg.3832) or (peg.1384 and peg.1783 and peg.1784 and peg.1876 and peg.3824 and peg.1433 and peg.2208 and peg.2209 and peg.1939 and peg.2809 and peg.2810 and peg.3336 and peg.177 and peg.178 and peg.470 and peg.299 and peg.1459 and peg.2084 and peg.1906 and peg.182 and peg.183 and peg.3832) or (peg.3561 and peg.1783 and peg.1784 and peg.1876 and peg.3824 and peg.1433 and peg.2208 and peg.2209 and peg.1939 and peg.2809 and peg.2810 and peg.3336 and peg.177 and peg.178 and peg.470 and peg.299 and peg.1459 and peg.2084 and peg.1906 and peg.182 and peg.183 and peg.3832) | -
rxn13782: Protein biosynthesis | → Protein biosynthesis | cytosol | - | (peg.3322 and peg.3266 and peg.3267 and peg.2501 and peg.2502 and peg.2504 and peg.2505 and peg.3383 and peg.3020 and peg.2507 and peg.792 and peg.1941 and peg.812 and peg.1448 and peg.3677 and peg.803 and peg.3329 and peg.1878 and peg.3848 and peg.1888 and peg.1900 and peg.193 and peg.3831 and peg.3833 and peg.3167 and peg.3121 and peg.3303 and peg.3304 and peg.1635 and peg.3271 and peg.3272 and peg.3273 and peg.2875 and peg.1833 and peg.1155 and peg.2543 and peg.3226 and peg.3227 and peg.1961 and peg.1434 and peg.3826 and peg.1914 and peg.1206 and peg.3277 and peg.1910 and peg.3242 and peg.3243 and peg.3244 and peg.3245 and peg.3246 and peg.3247 and peg.3248 and peg.3249 and peg.3250 and peg.3251 and peg.3252 and peg.3253 and peg.3254 and peg.3255 and peg.3256 and peg.3257 and peg.3258 and peg.3259 and peg.3260 and peg.3261 and peg.3262 and peg.1417 and peg.1419) or (peg.3322 and peg.3266 and peg.3267 and peg.2501 and peg.2502 and peg.2504 and peg.2505 and peg.3383 and peg.3020 and peg.2507 and peg.792 and peg.1941 and peg.812 and peg.1448 and peg.3677 and peg.945 and peg.3329 and peg.1878 and peg.3848 and peg.1888 and peg.1900 and peg.193 and peg.3831 and peg.3833 and peg.3167 and peg.3121 and peg.3303 and peg.3304 and peg.1635 and peg.3271 and peg.3272 and peg.3273 and peg.2875 and peg.1833 and peg.1155 and peg.2543 and peg.3226 and peg.3227 and peg.1961 and peg.1434 and peg.3826 and peg.1914 and peg.1206 and peg.3277 and peg.1910 and peg.3242 and peg.3243 and peg.3244 and peg.3245 and peg.3246 and peg.3247 and peg.3248 and peg.3249 and peg.3250 and peg.3251 and peg.3252 and peg.3253 and peg.3254 and peg.3255 and peg.3256 and peg.3257 and peg.3258 and peg.3259 and peg.3260 and peg.3261 and peg.3262 and peg.1417 and peg.1419) or (peg.3322 and peg.3266 and peg.3267 and peg.2501 and peg.2502 and peg.2504 and peg.2505 and peg.3383 and peg.3020 and peg.2507 and peg.792 and peg.1941 and peg.812 and peg.1448 and peg.3677 and peg.803 and peg.3329 and peg.1878 and peg.3848 and peg.1888 and peg.1900 and peg.197 and peg.3831 and peg.3833 and peg.3167 and peg.3121 and peg.3303 and peg.3304 and peg.1635 and peg.3271 and peg.3272 and peg.3273 and peg.2875 and peg.1833 and peg.1155 and peg.2543 and peg.3226 and peg.3227 and peg.1961 and peg.1434 and peg.3826 and peg.1914 and peg.1206 and peg.3277 and peg.1910 and peg.3242 and peg.3243 and peg.3244 and peg.3245 and peg.3246 and peg.3247 and peg.3248 and peg.3249 and peg.3250 and peg.3251 and peg.3252 and peg.3253 and peg.3254 and peg.3255 and peg.3256 and peg.3257 and peg.3258 and peg.3259 and peg.3260 and peg.3261 and peg.3262 and peg.1417 and peg.1419) or (peg.3322 and peg.3266 and peg.3267 and peg.2501 and peg.2502 and peg.2504 and peg.2505 and peg.3383 and peg.3020 and peg.2507 and peg.792 and peg.1941 and peg.812 and peg.1448 and peg.3677 and peg.945 and peg.3329 and peg.1878 and peg.3848 and peg.1888 and peg.1900 and peg.197 and peg.3831 and peg.3833 and peg.3167 and peg.3121 and peg.3303 and peg.3304 and peg.1635 and peg.3271 and peg.3272 and peg.3273 and peg.2875 and peg.1833 and peg.1155 and peg.2543 and peg.3226 and peg.3227 and peg.1961 and peg.1434 and peg.3826 and peg.1914 and peg.1206 and peg.3277 and peg.1910 and peg.3242 and peg.3243 and peg.3244 and peg.3245 and peg.3246 and peg.3247 and peg.3248 and peg.3249 and peg.3250 and peg.3251 and peg.3252 and peg.3253 and peg.3254 and peg.3255 and peg.3256 and peg.3257 and peg.3258 and peg.3259 and peg.3260 and peg.3261 and peg.3262 and peg.1417 and peg.1419) or (peg.3322 and peg.3266 and peg.3267 and peg.2501 and peg.2502 and peg.2504 and peg.2505 and peg.3383 and peg.3020 and peg.2507 and peg.792 and peg.1941 and peg.812 and peg.1448 and peg.3677 and peg.803 and peg.3329 and peg.1878 and peg.3848 and peg.1888 and peg.1900 and peg.193 and peg.3831 and peg.3833 and peg.3167 and peg.3121 and peg.3303 and peg.3304 and peg.1750 and peg.3271 and peg.3272 and peg.3273 and peg.2875 and peg.1833 and peg.1155 and peg.2543 and peg.3226 and peg.3227 and peg.1961 and peg.1434 and peg.3826 and peg.1914 and peg.1206 and peg.3277 and peg.1910 and peg.3242 and peg.3243 and peg.3244 and peg.3245 and peg.3246 and peg.3247 and peg.3248 and peg.3249 and peg.3250 and peg.3251 and peg.3252 and peg.3253 and peg.3254 and peg.3255 and peg.3256 and peg.3257 and peg.3258 and peg.3259 and peg.3260 and peg.3261 and peg.3262 and peg.1417 and peg.1419) or (peg.3322 and peg.3266 and peg.3267 and peg.2501 and peg.2502 and peg.2504 and peg.2505 and peg.3383 and peg.3020 and peg.2507 and peg.792 and peg.1941 and peg.812 and peg.1448 and peg.3677 and peg.945 and peg.3329 and peg.1878 and peg.3848 and peg.1888 and peg.1900 and peg.193 and peg.3831 and peg.3833 and peg.3167 and peg.3121 and peg.3303 and peg.3304 and peg.1750 and peg.3271 and peg.3272 and peg.3273 and peg.2875 and peg.1833 and peg.1155 and peg.2543 and peg.3226 and peg.3227 and peg.1961 and peg.1434 and peg.3826 and peg.1914 and peg.1206 and peg.3277 and peg.1910 and peg.3242 and peg.3243 and peg.3244 and peg.3245 and peg.3246 and peg.3247 and peg.3248 and peg.3249 and peg.3250 and peg.3251 and peg.3252 and peg.3253 and peg.3254 and peg.3255 and peg.3256 and peg.3257 and peg.3258 and peg.3259 and peg.3260 and peg.3261 and peg.3262 and peg.1417 and peg.1419) or (peg.3322 and peg.3266 and peg.3267 and peg.2501 and peg.2502 and peg.2504 and peg.2505 and peg.3383 and peg.3020 and peg.2507 and peg.792 and peg.1941 and peg.812 and peg.1448 and peg.3677 and peg.803 and peg.3329 and peg.1878 and peg.3848 and peg.1888 and peg.1900 and peg.197 and peg.3831 and peg.3833 and peg.3167 and peg.3121 and peg.3303 and peg.3304 and peg.1750 and peg.3271 and peg.3272 and peg.3273 and peg.2875 and peg.1833 and peg.1155 and peg.2543 and peg.3226 and peg.3227 and peg.1961 and peg.1434 and peg.3826 and peg.1914 and peg.1206 and peg.3277 and peg.1910 and peg.3242 and peg.3243 and peg.3244 and peg.3245 and peg.3246 and peg.3247 and peg.3248 and peg.3249 and peg.3250 and peg.3251 and peg.3252 and peg.3253 and peg.3254 and peg.3255 and peg.3256 and peg.3257 and peg.3258 and peg.3259 and peg.3260 and peg.3261 and peg.3262 and peg.1417 and peg.1419) or (peg.3322 and peg.3266 and peg.3267 and peg.2501 and peg.2502 and peg.2504 and peg.2505 and peg.3383 and peg.3020 and peg.2507 and peg.792 and peg.1941 and peg.812 and peg.1448 and peg.3677 and peg.945 and peg.3329 and peg.1878 and peg.3848 and peg.1888 and peg.1900 and peg.197 and peg.3831 and peg.3833 and peg.3167 and peg.3121 and peg.3303 and peg.3304 and peg.1750 and peg.3271 and peg.3272 and peg.3273 and peg.2875 and peg.1833 and peg.1155 and peg.2543 and peg.3226 and peg.3227 and peg.1961 and peg.1434 and peg.3826 and peg.1914 and peg.1206 and peg.3277 and peg.1910 and peg.3242 and peg.3243 and peg.3244 and peg.3245 and peg.3246 and peg.3247 and peg.3248 and peg.3249 and peg.3250 and peg.3251 and peg.3252 and peg.3253 and peg.3254 and peg.3255 and peg.3256 and peg.3257 and peg.3258 and peg.3259 and peg.3260 and peg.3261 and peg.3262 and peg.1417 and peg.1419) or (peg.3322 and peg.3266 and peg.3267 and peg.2501 and peg.2502 and peg.2504 and peg.2505 and peg.3383 and peg.3020 and peg.2507 and peg.792 and peg.1941 and peg.812 and peg.1448 and peg.3677 and peg.803 and peg.3329 and peg.1878 and peg.3848 and peg.1888 and peg.1900 and peg.193 and peg.3831 and peg.3833 and peg.3167 and peg.3121 and peg.3303 and peg.3304 and peg.3232 and peg.3234 and peg.3235 and peg.3236 and peg.3237 and peg.3271 and peg.3272 and peg.3273 and peg.2875 and peg.1833 and peg.1155 and peg.2543 and peg.3226 and peg.3227 and peg.1961 and peg.1434 and peg.3826 and peg.1914 and peg.1206 and peg.3277 and peg.1910 and peg.3242 and peg.3243 and peg.3244 and peg.3245 and peg.3246 and peg.3247 and peg.3248 and peg.3249 and peg.3250 and peg.3251 and peg.3252 and peg.3253 and peg.3254 and peg.3255 and peg.3256 and peg.3257 and peg.3258 and peg.3259 and peg.3260 and peg.3261 and peg.3262 and peg.1417 and peg.1419) or (peg.3322 and peg.3266 and peg.3267 and peg.2501 and peg.2502 and peg.2504 and peg.2505 and peg.3383 and peg.3020 and peg.2507 and peg.792 and peg.1941 and peg.812 and peg.1448 and peg.3677 and peg.945 and peg.3329 and peg.1878 and peg.3848 and peg.1888 and peg.1900 and peg.193 and peg.3831 and peg.3833 and peg.3167 and peg.3121 and peg.3303 and peg.3304 and peg.3232 and peg.3234 and peg.3235 and peg.3236 and peg.3237 and peg.3271 and peg.3272 and peg.3273 and peg.2875 and peg.1833 and peg.1155 and peg.2543 and peg.3226 and peg.3227 and peg.1961 and peg.1434 and peg.3826 and peg.1914 and peg.1206 and peg.3277 and peg.1910 and peg.3242 and peg.3243 and peg.3244 and peg.3245 and peg.3246 and peg.3247 and peg.3248 and peg.3249 and peg.3250 and peg.3251 and peg.3252 and peg.3253 and peg.3254 and peg.3255 and peg.3256 and peg.3257 and peg.3258 and peg.3259 and peg.3260 and peg.3261 and peg.3262 and peg.1417 and peg.1419) or (peg.3322 and peg.3266 and peg.3267 and peg.2501 and peg.2502 and peg.2504 and peg.2505 and peg.3383 and peg.3020 and peg.2507 and peg.792 and peg.1941 and peg.812 and peg.1448 and peg.3677 and peg.803 and peg.3329 and peg.1878 and peg.3848 and peg.1888 and peg.1900 and peg.197 and peg.3831 and peg.3833 and peg.3167 and peg.3121 and peg.3303 and peg.3304 and peg.3232 and peg.3234 and peg.3235 and peg.3236 and peg.3237 and peg.3271 and peg.3272 and peg.3273 and peg.2875 and peg.1833 and peg.1155 and peg.2543 and peg.3226 and peg.3227 and peg.1961 and peg.1434 and peg.3826 and peg.1914 and peg.1206 and peg.3277 and peg.1910 and peg.3242 and peg.3243 and peg.3244 and peg.3245 and peg.3246 and peg.3247 and peg.3248 and peg.3249 and peg.3250 and peg.3251 and peg.3252 and peg.3253 and peg.3254 and peg.3255 and peg.3256 and peg.3257 and peg.3258 and peg.3259 and peg.3260 and peg.3261 and peg.3262 and peg.1417 and peg.1419) or (peg.3322 and peg.3266 and peg.3267 and peg.2501 and peg.2502 and peg.2504 and peg.2505 and peg.3383 and peg.3020 and peg.2507 and peg.792 and peg.1941 and peg.812 and peg.1448 and peg.3677 and peg.945 and peg.3329 and peg.1878 and peg.3848 and peg.1888 and peg.1900 and peg.197 and peg.3831 and peg.3833 and peg.3167 and peg.3121 and peg.3303 and peg.3304 and peg.3232 and peg.3234 and peg.3235 and peg.3236 and peg.3237 and peg.3271 and peg.3272 and peg.3273 and peg.2875 and peg.1833 and peg.1155 and peg.2543 and peg.3226 and peg.3227 and peg.1961 and peg.1434 and peg.3826 and peg.1914 and peg.1206 and peg.3277 and peg.1910 and peg.3242 and peg.3243 and peg.3244 and peg.3245 and peg.3246 and peg.3247 and peg.3248 and peg.3249 and peg.3250 and peg.3251 and peg.3252 and peg.3253 and peg.3254 and peg.3255 and peg.3256 and peg.3257 and peg.3258 and peg.3259 and peg.3260 and peg.3261 and peg.3262 and peg.1417 and peg.1419) | -
rxn10954: C180SN | 16 NADPH + 23 H+ + Acetoacetyl-ACP + 7 Malonyl-acyl-carrierprotein- → 8 H2O + 16 NADP + 7 CO2 + 7 ACP + Octadecanoyl-ACP | cytosol | - | GAP FILLING | -
rxn05459: stearyl-ACP:[acyl-carrier-protein] transferase | CoA + Octodecanoyl-ACP ⇌ strcoa + ACP | cytosol | 2.3.1.3 | peg.3687 | -
rxn10213: stearoyl-1-acylglycerol-3-phosphate O-acyltransferase | strcoa + 1-octadecanoyl-sn-glycerol 3-phosphate → CoA + 1,2-dioctadecanoyl-sn-glycerol 3-phosphate | cytosol | 2.3.1.51 | peg.1130 | -
rxn08299: diacylglycerol kinase (n-C18:0) | ATP + 1,2-Diacyl-sn-glycerol dioctadecanoyl ⇌ ADP + 1,2-dioctadecanoyl-sn-glycerol 3-phosphate | cytosol | 2.7.1.107 | peg.1454 | -
rxn08311: CDP-diacylglycerol synthetase (n-C18:0) | CTP + 1,2-dioctadecanoyl-sn-glycerol 3-phosphate ⇌ PPi + CDP-1,2-dioctadecanoylglycerol | cytosol | 2.7.7.41 | peg.1946 | -
rxn09210: Phosphatidylserine syntase (n-C18:0) | L-Serine + CDP-1,2-dioctadecanoylglycerol → CMP + H+ + phosphatidylserine dioctadecanoyl | cytosol | 2.7.8.8 | (peg.842) or (peg.963) | -
rxn09113: Phosphatidylglycerol synthase (n-C18:0) | Glycerol-3-phosphate + CDP-1,2-dioctadecanoylglycerol ⇌ CMP + Phosphatidylglycerophosphate dioctadecanoyl | cytosol | 2.7.8.5 | (peg.1968) or (peg.3708) | -
rxn09106: phosphatidylglycerol phosphate phosphatase (n-C18:0) | H2O + Phosphatidylglycerophosphate dioctadecanoyl → Phosphate + H+ + Phosphatidylglycerol dioctadecanoyl | cytosol | 3.1.3.27 | peg.2581 | -
rxn10336: stearoyl-cardiolipin synthase | 2 Phosphatidylglycerol dioctadecanoyl ⇌ Glycerol + Stearoylcardiolipin (B. subtilis) | cytosol | - | peg.3437 | -
rxn10337: isoheptadecanoyl-cardiolipin synthase | 2 Diisoheptadecanoylphosphatidylglycerol ⇌ Glycerol + Isoheptadecanoylcardiolipin (B. subtilis) | cytosol | - | peg.3437 | -
rxn10334: palmitoyl-cardiolipin synthase | 2 Phosphatidylglycerol dihexadecanoyl ⇌ Glycerol + Palmitoylcardiolipin (B. subtilis) | cytosol | - | peg.3437 | -
rxn10335: myristoyl-cardiolipin synthase | 2 Phosphatidylglycerol ditetradecanoyl ⇌ Glycerol + Myristoylcardiolipin (B. subtilis) | cytosol | - | peg.3437 | -
rxn10339: isotetradecanoyl-cardiolipin synthase | 2 Diisotetradecanoylphosphatidylglycerol ⇌ Glycerol + Isotetradecanoylcardiolipin (B. subtilis) | cytosol | - | peg.3437 | -
rxn10340: isopentadecanoyl-cardiolipin synthase | 2 Diisopentadecanoylphosphatidylglycerol ⇌ Glycerol + Isopentadecanoylcardiolipin (B. subtilis) | cytosol | - | peg.3437 | -
rxn10341: anteisopentadecanoyl-cardiolipin synthase | 2 Dianteisopentadecanoylphosphatidylglycerol ⇌ Glycerol + Anteisopentadecanoylcardiolipin (B. subtilis) | cytosol | - | peg.3437 | -
rxn10338: anteisoheptadecanoyl-cardiolipin synthase | 2 Dianteisoheptadecanoylphosphatidylglycerol ⇌ Glycerol + Anteisoheptadecanoylcardiolipin (B. subtilis) | cytosol | - | peg.3437 | -
rxn10342: isohexadecanoyl-cardiolipin synthase | 2 Diisohexadecanoylphosphatidylglycerol ⇌ Glycerol + Isohexadecanoylcardiolipin (B. subtilis) | cytosol | - | peg.3437 | -
rxn08669: Glycerophosphodiester phosphodiesterase (Glycerophosphoglycerol) | H2O + Glycerophosphoglycerol ⇌ Glycerol-3-phosphate + Glycerol | cytosol | 3.1.4.46 | (peg.14) or (peg.599) | -
rxn08820: Lysophospholipase L2 (2-acylglycerophosphotidate, n-C16:0) | H2O + 2-hexadecanoyl-sn-glycerol 3-phosphate ⇌ H+ + Glycerol-3-phosphate + Palmitate | cytosol | 3.1.1.5 | (peg.131) or (peg.2392) | -
rxn10371: Lysophospholipase L2 (2-acylglycerophosphotidate, n-C180) | H2O + 2-octadecanoyl-sn-glycerol 3-phosphate ⇌ H+ + Glycerol-3-phosphate + cyclic dehypoxanthine futalosine_C14H13O7 | cytosol | - | (peg.131) or (peg.2392) | -
rxn08801: Lysophospholipase L1 (2-acylglycerophosphotidate, n-C18:0) (periplasm) | H2O + 1-octadecanoyl-sn-glycerol 3-phosphate ⇌ H+ + Glycerol-3-phosphate + ocdca | cytosol | 3.1.1.5 | (peg.131) or (peg.2392) | -
rxn09111: Phosphatidylglycerol synthase (n-C16:0) | Glycerol-3-phosphate + CDP-1,2-dihexadecanoylglycerol ⇌ CMP + Phosphatidylglycerophosphate dihexadecanoyl | cytosol | 2.7.8.5 | (peg.1968) or (peg.3708) | -
rxn09104: phosphatidylglycerol phosphate phosphatase (n-C16:0) | H2O + Phosphatidylglycerophosphate dihexadecanoyl → Phosphate + H+ + Phosphatidylglycerol dihexadecanoyl | cytosol | 3.1.3.27 | peg.2581 | -
rxn08549: glycerol-3-phosphate acyltransferase (C16:0) | Glycerol-3-phosphate + Palmitoyl-ACP → ACP + 1-hexadecanoyl-sn-glycerol 3-phosphate | cytosol | 2.3.1.15 | peg.1901 and peg.2643 | -
rxn05454: 15-methyl-hexa-decanoyl-ACP:[acyl-carrier-protein] transferase | CoA + 15-methyl-hexa-decanoyl-ACP ⇌ fa11coa + ACP | cytosol | 2.3.1.0 | peg.3687 | -
rxn10205: isoheptadecanoyl-glycerol-3-phosphate O-acyltransferase | Glycerol-3-phosphate + fa11coa → CoA + 1-isoheptadecanoyl-sn-glycerol 3-phosphate | cytosol | 2.3.1.15 | peg.1901 and peg.2643 | -
rxn10214: isoheptadecanoyl-1-acylglycerol-3-phosphate O-acyltransferase | fa11coa + 1-isoheptadecanoyl-sn-glycerol 3-phosphate → CoA + 1,2-diisoheptadecanoyl-sn-glycerol 3-phosphate | cytosol | 2.3.1.51 | peg.1130 | -
rxn10253: isoheptadecanoyl-Diacylglycerol kinase | ATP + 1,2-Diisoheptadecanoyl-sn-glycerol ⇌ ADP + 1,2-diisoheptadecanoyl-sn-glycerol 3-phosphate | cytosol | 2.7.1.107 | peg.1454 | -
rxn10220: isoheptadecanoyl-phosphatidate cytidylyltransferase | CTP + 1,2-diisoheptadecanoyl-sn-glycerol 3-phosphate ⇌ PPi + CDP-1,2-diisoheptadecanoylglycerol | cytosol | 2.7.7.41 | peg.1946 | -
rxn10226: isoheptadecanoyl-CDPdiacylglycerol-serine O-phosphatidyltransferase | L-Serine + CDP-1,2-diisoheptadecanoylglycerol → CMP + H+ + Diisoheptadecanoylphosphatidylserine | cytosol | 2.7.8.8 | (peg.842) or (peg.963) | -
rxn10259: isoheptadecanoyl-CDPdiacylglycerol:sn-glycerol-3-phosphate 3-phosphatidyltransferase | Glycerol-3-phosphate + CDP-1,2-diisoheptadecanoylglycerol ⇌ CMP + Diisoheptadecanoylphosphatidylglycerophosphate | cytosol | 2.7.8.5 | (peg.1968) or (peg.3708) | -
rxn10265: isoheptadecanoyl-Phosphatidylglycerophosphate phosphohydrolase | H2O + Diisoheptadecanoylphosphatidylglycerophosphate → Phosphate + H+ + Diisoheptadecanoylphosphatidylglycerol | cytosol | 3.1.3.27 | peg.2581 | -
rxn05451: 12-methyl-tetra-decanoyl-ACP:[acyl-carrier-protein] transferase | CoA + 12-methyl-tetra-decanoyl-ACP ⇌ fa4coa + ACP | cytosol | 2.3.1.0 | peg.3687 | -
rxn10218: anteisopentadecanoyl-1-acylglycerol-3-phosphate O-acyltransferase | fa4coa + 1-anteisopentadecanoyl-sn-glycerol 3-phosphate → CoA + 1,2-dianteisopentadecanoyl-sn-glycerol 3-phosphate | cytosol | 2.3.1.51 | peg.1130 | -
rxn10224: anteisopentadecanoyl-phosphatidate cytidylyltransferase | CTP + 1,2-dianteisopentadecanoyl-sn-glycerol 3-phosphate ⇌ PPi + CDP-1,2-dianteisopentadecanoylglycerol | cytosol | 2.7.7.41 | peg.1946 | -
rxn10263: anteisopentadecanoyl-CDPdiacylglycerol:sn-glycerol-3-phosphate 3-phosphatidyltransferase | Glycerol-3-phosphate + CDP-1,2-dianteisopentadecanoylglycerol ⇌ CMP + Dianteisopentadecanoylphosphatidylglycerophosphate | cytosol | 2.7.8.5 | (peg.1968) or (peg.3708) | -
rxn10269: anteisopentadecanoyl-Phosphatidylglycerophosphate phosphohydrolase | H2O + Dianteisopentadecanoylphosphatidylglycerophosphate → Phosphate + H+ + Dianteisopentadecanoylphosphatidylglycerol | cytosol | 3.1.3.27 | peg.2581 | -
rxn10230: anteisopentadecanoyl-CDPdiacylglycerol-serine O-phosphatidyltransferase | L-Serine + CDP-1,2-dianteisopentadecanoylglycerol → CMP + H+ + Dianteisopentadecanoylphosphatidylserine | cytosol | 2.7.8.8 | (peg.842) or (peg.963) | -
rxn10257: anteisopentadecanoyl-Diacylglycerol kinase | ATP + 1,2-Dianteisopentadecanoyl-sn-glycerol ⇌ ADP + 1,2-dianteisopentadecanoyl-sn-glycerol 3-phosphate | cytosol | 2.7.1.107 | peg.1454 | -
rxn10209: anteisopentadecanoyl-glycerol-3-phosphate O-acyltransferase | Glycerol-3-phosphate + fa4coa → CoA + 1-anteisopentadecanoyl-sn-glycerol 3-phosphate | cytosol | 2.3.1.15 | peg.1901 and peg.2643 | -
rxn05452: 14-methyl-hexa-decanoyl-ACP:[acyl-carrier-protein] transferase | CoA + 14-methyl-hexa-decanoyl-ACP ⇌ fa12coa + ACP | cytosol | 2.3.1.0 | peg.3687 | -
rxn10206: anteisoheptadecanoyl-glycerol-3-phosphate O-acyltransferase | Glycerol-3-phosphate + fa12coa → CoA + 1-anteisoheptadecanoyl-sn-glycerol 3-phosphate | cytosol | 2.3.1.15 | peg.1901 and peg.2643 | -
rxn10215: anteisoheptadecanoyl-1-acylglycerol-3-phosphate O-acyltransferase | fa12coa + 1-anteisoheptadecanoyl-sn-glycerol 3-phosphate → CoA + 1,2-dianteisoheptadecanoyl-sn-glycerol 3-phosphate | cytosol | 2.3.1.51 | peg.1130 | -
rxn10221: anteisoheptadecanoyl-phosphatidate cytidylyltransferase | CTP + 1,2-dianteisoheptadecanoyl-sn-glycerol 3-phosphate ⇌ PPi + CDP-1,2-dianteisoheptadecanoylglycerol | cytosol | 2.7.7.41 | peg.1946 | -
rxn10260: anteisoheptadecanoyl-CDPdiacylglycerol:sn-glycerol-3-phosphate 3-phosphatidyltransferase | Glycerol-3-phosphate + CDP-1,2-dianteisoheptadecanoylglycerol ⇌ CMP + Dianteisoheptadecanoylphosphatidylglycerophosphate | cytosol | 2.7.8.5 | (peg.1968) or (peg.3708) | -
rxn10266: anteisoheptadecanoyl-Phosphatidylglycerophosphate phosphohydrolase | H2O + Dianteisoheptadecanoylphosphatidylglycerophosphate → Phosphate + H+ + Dianteisoheptadecanoylphosphatidylglycerol | cytosol | 3.1.3.27 | peg.2581 | -